One subsystem of AGORA2 Streptococcus pneumoniae GA47033, a genome-scale metabolic model of Streptococcus pneumoniae GA47033, version 2.01: 3 reactions.

1. beta-glucuronidase, hyaluronan degradation, EC 3.2.1.31
   H2O + hyaluronan -> D-glucuronate + hyaluronan degradation product 1  (extracellular space)

2. beta-N-acetylhexosaminidase, hyaluronan degradation, EC 3.2.1.52
   H2O + hyaluronan degradation product 1 -> N-acetyl-D-glucosamine + hyaluronan biosynthesis, precursor 1  (extracellular space)

3. beta-glucuronidase, hyaluronan degradation, EC 3.2.1.31
   2 H2O + hyaluronan biosynthesis, precursor 1 -> N-acetyl-D-glucosamine + D-glucuronate  (extracellular space)

Subsystem: Hyaluronan metabolism